One subsystem of Model Exported from COBRA Toolbox (emilpaulitz/PCM), a genome-scale metabolic model of Synechocystis sp. PCC 6803: 3 reactions and 2 genes.

1. Squalene synthase, EC 2.5.1.21
   2 trans,trans-Farnesyl diphosphate + H+ + NADPH ⇌ NADP+ + 2 Diphosphate + Squalene  (cytosol)
   Genes: COBRAProtein722

2. squalene mutase (cyclizing), EC 5.4.99.17
   H2O + Squalene → Diplopterol  (cytosol)
   Genes: COBRAProtein768

3. squalene mutase (cyclizing), EC 5.4.99.17
   Squalene → Diploptene  (cytosol)
   Genes: COBRAProtein768

Genes: COBRAProtein722, COBRAProtein768

Subsystem: Steroid biosynthesis